# Cardiolipin Biosynthesis CL(i-13:0/a-25:0/i-17:0/a-25:0) (SMP0056764, PW057682)

Organism: Homo sapiens
Category: Disease

## Description
Cardiolipin (CL) is an important component of the inner mitochondrial membrane where it constitutes about 20% of the total lipid composition. It is essential for the optimal function of numerous enzymes that are involved in mitochondrial energy metabolism. (Wikipedia) Cardiolipin biosynthesis occurs mainly in the mitochondria, but there also exists an alternative synthesis route for CDP-diacylglycerol that takes place in the endoplasmic reticulum. This second route may supplement this pathway. All membrane-localized enzymes are coloured dark green in the image. First, dihydroxyacetone phosphate (or glycerone phosphate) from glycolysis is used by the cytosolic enzyme glycerol-3-phosphate dehydrogenase [NAD(+)] to synthesize sn-glycerol 3-phosphate. Second, the mitochondrial outer membrane enzyme glycerol-3-phosphate acyltransferase esterifies an acyl-group to the sn-1 position of sn-glycerol 3-phosphate to form 1-acyl-sn-glycerol 3-phosphate (lysophosphatidic acid or LPA). Third, the enzyme 1-acyl-sn-glycerol-3-phosphate acyltransferase converts LPA into phosphatidic acid (PA or 1,2-diacyl-sn-glycerol 3-phosphate) by esterifying an acyl-group to the sn-2 position of the glycerol backbone. PA is then transferred to the inner mitochondrial membrane to continue cardiolipin synthesis. Fourth, magnesium-dependent phosphatidate cytidylyltransferase catalyzes the conversion of PA into CDP-diacylglycerol. Fifth, CDP-diacylglycerol--glycerol-3-phosphate 3-phosphatidyltransferase synthesizes phosphatidylglycerophosphate (PGP). Sixth, phosphatidylglycerophosphatase and protein-tyrosine phosphatase dephosphorylates PGP to form phosphatidylglycerol (PG). Last, cardiolipin synthase catalyzes the synthesis of cardiolipin by transferring a phosphatidyl group from a second CDP-diacylglycerol to PG. It requires a divalent metal cation cofactor. Newly synthesized cardiolipins undergo remodeling, a process carried out by the enzyme tafazzin. A mutated tafazzin gene disrupts this post-synthetic remodeling and causes Barth syndrome (BTHS), an X-linked human disease (PMID: 16973164). BTHS patients seem to lack acyl specificity and consequently, many potential cardiolipin species can exist (PMID: 16226238).

## Reactions
1. NADH + Dihydroxyacetone phosphate + Hydrogen Ion => NAD + Glycerol 3-phosphate; enzyme: Glycerol-3-phosphate dehydrogenase [NAD(+)], cytoplasmic (GPD1)
2. Isotridecanoyl-CoA + Glycerol 3-phosphate => Coenzyme A + LPA(i-13:0/0:0); enzyme: Glycerol-3-phosphate acyltransferase 1, mitochondrial (GPAM)
3. LPA(i-13:0/0:0) + Anteisopentacosanoyl-CoA => Coenzyme A + PA(i-13:0/a-25:0); enzyme: 1-acyl-sn-glycerol-3-phosphate acyltransferase epsilon (AGPAT5)
4. Cytidine triphosphate + PA(i-13:0/a-25:0) => CDP-DG(i-13:0/a-25:0) + Pyrophosphate; enzyme: Phosphatidate cytidylyltransferase 2 (CDS2); EC 2.7.7.41
5. CDP-DG(i-13:0/a-25:0) + Glycerol 3-phosphate => Cytidine monophosphate + PGP(i-13:0/a-25:0); enzyme: CDP-diacylglycerol--glycerol-3-phosphate 3-phosphatidyltransferase, mitochondrial (PGS1); EC 2.7.8.5
6. Water + PGP(i-13:0/a-25:0) => PG(i-13:0/a-25:0) + Phosphate; enzyme: Phosphatidylglycerophosphatase and protein-tyrosine phosphatase 1 (PTPMT1)
7. CDP-DG(i-17:0/a-25:0) + PG(i-13:0/a-25:0) => CL(i-13:0/a-25:0/i-17:0/a-25:0) + Cytidine monophosphate; enzyme: Cardiolipin synthase (CRLS1)

## Linked pathways
Glycolysis via Dihydroxyacetone phosphate

## Proteins
Phosphatidate cytidylyltransferase 2 (CDS2, O95674); Cardiolipin synthase (CRLS1, Q9UJA2); CDP-diacylglycerol--glycerol-3-phosphate 3-phosphatidyltransferase, mitochondrial (PGS1, Q32NB8); Glycerol-3-phosphate acyltransferase 1, mitochondrial (GPAM, Q9HCL2); Glycerol-3-phosphate dehydrogenase [NAD(+)], cytoplasmic (GPD1, P21695); Phosphatidylglycerophosphatase and protein-tyrosine phosphatase 1 (PTPMT1, Q8WUK0); 1-acyl-sn-glycerol-3-phosphate acyltransferase epsilon (AGPAT5, Q9NUQ2)

## Metabolites
Anteisopentacosanoyl-CoA; CDP-DG(i-13:0/a-25:0); CDP-DG(i-17:0/a-25:0); CL(i-13:0/a-25:0/i-17:0/a-25:0); Coenzyme A; Cytidine monophosphate; Cytidine triphosphate; Dihydroxyacetone phosphate; Glycerol 3-phosphate; Hydrogen Ion; Isotridecanoyl-CoA; LPA(i-13:0/0:0); NAD; NADH; PA(i-13:0/a-25:0); PG(i-13:0/a-25:0); PGP(i-13:0/a-25:0); Phosphate; Pyrophosphate; Water

## References
PMID 16678169, PMID 21173190, PMID 22409430, PMID 18238778, PMID 16460752, PMID 24549054, PMID 7772607, PMID 14702039, PMID 17974005